Fructose and mannose metabolism in Anaeromassilibacillus senegalensis
Subsystem of 1673717.0 (lanl/friendlyNets), a genome-scale metabolic model of Anaeromassilibacillus senegalensis. It holds 4 reactions and 4 genes.
The model file names no subsystems; reactions are grouped by the subsystem or pathway that their identifiers have in BiGG, VMH, KEGG or MetaCyc, so a group may be only a fragment of its pathway.

1. ATP:D-fructose-1-phosphate 6-phosphotransferase, EC 2.7.1.56
   ATP + D-fructose-1-phosphate → ADP + H+ + D-fructose-1,6-bisphosphate  (cytosol)
   Genes: WP_050697529.1

2. D-Fructose 1-phosphate D-glyceraldehyde-3-phosphate-lyase, EC 4.1.2.13
   D-fructose-1-phosphate ⇌ D-Glyceraldehyde + Glycerone-phosphate  (cytosol)
   Genes: WP_050697057.1

3. D-Mannose 6-phosphate 1,6-phosphomutase, EC 5.4.2.8
   D-mannose-6-phosphate ⇌ D-Mannose1-phosphate  (cytosol)
   Genes: WP_050699375.1 or WP_050699225.1

4. D-Mannitol-1-phosphate:NAD+ 5-oxidoreductase, EC 1.1.1.140
   NAD + D-mannitol-1-phosphate → NADH + H+ + 6-O-phosphonato-beta-D-fructofuranose  (cytosol)

Genes: WP_050697529.1, WP_050697057.1, WP_050699375.1, WP_050699225.1